Citrate cycle (TCA cycle) in Citrobacter koseri ATCC BAA-895
Subsystem of 290338.8 (emmamglass/ProbioticsAndWomensHealth), a genome-scale metabolic model of Citrobacter koseri ATCC BAA-895. It holds 12 reactions and 33 genes.
The model file names no subsystems; reactions are grouped by the subsystem or pathway that their identifiers have in BiGG, VMH, KEGG or MetaCyc, so a group may be only a fragment of its pathway.
Gene identifiers with a prefix, such as cko:CKO_02435, appear to be sequence matches in KEGG and can belong to other species.

reaction | equation | compartment | EC | gene rule | PMID
Complex_II | Succinate + Q <=> Fumarate + QH2 | cytosol | 1.3.5.1 | cko:CKO_02435 or cko:CKO_02437 or cko:CKO_02436 or cko:CKO_03681 or cko:CKO_03679 or dal:Dalk_4444 or cko:CKO_03678 or lhk:LHK_02418 or cko:CKO_03680 or gbm:Gbem_3597 or lpd:AYR62_15150 or cko:CKO_02438 | -
Fumarate Hydratase | L-Malate <=> H2O + Fumarate | cytosol | 4.2.1.2 | cko:CKO_02424 or cko:CKO_03749 or cko:CKO_01621 or ccv:CCV52592_0433 or cko:CKO_01623 | -
Succinate Thiokinase | ATP + CoA + Succinate <=> ADP + Phosphate + Succinyl-CoA | cytosol | 6.2.1.5 | cko:CKO_03851 or cko:CKO_02431 or cko:CKO_03850 or tag:Tagg_1019 or cko:CKO_02429 | -
2-oxoacid dehydrogenase family protein | Succinyl-CoA + Dihydrolipoamide-E <=> S-Succinyldihydrolipoamide-E + CoA | cytosol | 2.3.1.61 | cko:CKO_03853 or cko:CKO_02433 | -
2-oxoglutarate dehydrogenase E1 component, putative / oxoglutarate decarboxylase, putative / alpha-ketoglutaric dehydrogenase, putative | 3-Carboxy-1-hydroxypropyl-ThPP + Enzyme N6-(lipoyl)lysine <=> S-Succinyldihydrolipoamide-E + TPP | cytosol | 1.2.4.2 | cko:CKO_03854 or cko:CKO_02434 | -
2-Oxoglutarate Dehydrogenase E1 Component, Putative / Oxoglutarate Decarboxylase, Putative / Alpha-Ketoglutaric Dehydrogenase, Putative | 2-Oxoglutarate + TPP + H+ => 3-Carboxy-1-hydroxypropyl-ThPP + CO2 | cytosol | 1.2.4.2 | cko:CKO_03854 or cko:CKO_02434 | -
Malate Dehydrogenase (Nad) | NAD + L-Malate <=> NADH + Oxaloacetate + H+ | cytosol | 1.1.1.299, 1.1.1.37 | cko:CKO_04641 | -
Citrate Synthase | H2O + Acetyl-CoA + Oxaloacetate => CoA + H+ + Citrate | cytosol | 2.3.3.1, 2.3.3.16, 2.3.3.3 | cko:CKO_02439 | -
Aconitate Hydratase | Citrate <=> H2O + cis-Aconitate | cytosol | 4.2.1.3, 4.2.1.4 | cko:CKO_01358 or cko:CKO_02363 or hyf:DTO96_101282 or cko:CKO_03252 | -
Aconitate Hydratase, Cytoplasmic, Putative / Citrate Hydro-Lyase/Aconitase, Putative | cis-Aconitate + H2O <=> Isocitrate | cytosol | 4.2.1.3 | cko:CKO_01358 or cko:CKO_02363 or hyf:DTO96_101282 or cko:CKO_03252 | -
Isocitrate:Nadp+ Oxidoreductase | NADP + Isocitrate <=> NADPH + H+ + Oxalosuccinate | cytosol | 1.1.1.42 | cko:CKO_01835 | -
IDH (ambiguous) | Oxalosuccinate + H+ => CO2 + 2-Oxoglutarate | cytosol | 1.1.1.42, 4.1.1.- | cko:CKO_01835 | -

Genes: cko:CKO_02435, cko:CKO_02437, cko:CKO_02436, cko:CKO_03681, cko:CKO_03679, dal:Dalk_4444, cko:CKO_03678, lhk:LHK_02418, cko:CKO_03680, gbm:Gbem_3597, lpd:AYR62_15150, cko:CKO_02438, cko:CKO_01358, cko:CKO_02363, hyf:DTO96_101282, cko:CKO_03252, cko:CKO_02439, cko:CKO_02424, cko:CKO_03749, cko:CKO_01621, ccv:CCV52592_0433, cko:CKO_01623, cko:CKO_03851, cko:CKO_02431, cko:CKO_03850, tag:Tagg_1019, cko:CKO_02429, cko:CKO_01835, cko:CKO_03854, cko:CKO_02434, cko:CKO_04641, cko:CKO_03853, cko:CKO_02433